A KEGG organism pathway
Organism: Microbacterium sp. J1-1 (Prokaryotes > Bacteria > Actinomycetota > Microbacterium)
Genes are placed on KEGG's reference pathway by orthology. The organism may not use every step.
Only part of this genome's gene assignments is listed here.

Reactions
* 5-Aminopentanoate <=> 5-Oxopentanoate. 5-Aminopentanoate + 2-Oxoglutarate <=> 5-Oxopentanoate + L-Glutamate (R02274, EC 2.6.1.48). Catalysed by 4-aminobutyrate aminotransferase / (S)-3-amino-2-methylpropionate transaminase / 5-aminovalerate transaminase: LRQ07_04915.
* Enzyme N6-(dihydrolipoyl)lysine => Enzyme N6-(lipoyl)lysine. Enzyme N6-(dihydrolipoyl)lysine + NAD+ <=> Enzyme N6-(lipoyl)lysine + NADH + H+ (R07618, EC 1.8.1.4). Catalysed by dihydrolipoyl dehydrogenase: lpdA (LRQ07_09345), lpdA (LRQ07_10705).

This pathway is Lysine degradation - Microbacterium sp. J1-1.
KEGG pathway micj00310
Class: Metabolism > Amino acid metabolism
